Pathway: Benzoate degradation - Tardiphaga sp. vice154
KEGG pathway tarv00362
Organism: Tardiphaga sp. vice154 (Prokaryotes > Bacteria > Alphaproteobacteria > Tardiphaga)
The steps and any description are KEGG's general ones. This genome's genes are matched to them by orthology.
Only part of this genome's gene assignments is listed here.
Class: Metabolism > Xenobiotics biodegradation and metabolism

Reactions
* 2-Oxo-2,3-dihydrofuran-5-acetate => 3-Oxoadipate. 2-Oxo-2,3-dihydrofuran-5-acetate + H2O <=> 3-Oxoadipate (R02991, EC 3.1.1.24). Catalysed by 3-oxoadipate enol-lactonase: pcaD (FIU28_18025).
* Cyclohexane-1-carboxylate => trans-4-Hydroxycyclohexanecarboxylate. Cyclohexane-1-carboxylate + 2 Reduced ferredoxin + Oxygen + 2 H+ <=> trans-4-Hydroxycyclohexanecarboxylate + 2 Oxidized ferredoxin + H2O (R13327, EC 1.14.15.40). Catalysed by 3-phenylpropionate/trans-cinnamate dioxygenase ferredoxin reductase component: FIU28_07925.
* 3-Oxoadipyl-CoA => Succinyl-CoA + Acetyl-CoA. Succinyl-CoA + Acetyl-CoA <=> CoA + 3-Oxoadipyl-CoA (R00829, EC 2.3.1.174). Catalysed by 3-oxoadipyl-CoA thiolase: pcaF (FIU28_24620).
* 3,4-Dihydroxybenzoate => 3-Carboxy-cis,cis-muconate. 3,4-Dihydroxybenzoate + Oxygen <=> 3-Carboxy-cis,cis-muconate (R01631, EC 1.13.11.3). Catalysed by protocatechuate 3,4-dioxygenase, alpha subunit: pcaG (FIU28_24610); protocatechuate 3,4-dioxygenase, beta subunit: pcaH (FIU28_24615).
* Parapyruvate => Pyruvate. Parapyruvate <=> 2 Pyruvate (R00008, EC 4.1.3.17). Catalysed by 4-hydroxy-4-methyl-2-oxoglutarate aldolase: ligK (FIU28_11765).
* 4-Hydroxybenzoate <=> 3,4-Dihydroxybenzoate. 4-Hydroxybenzoate + Oxygen + NADPH + H+ <=> 3,4-Dihydroxybenzoate + NADP+ + H2O (R01298, EC 1.14.13.2). Catalysed by p-hydroxybenzoate 3-monooxygenase: pobA (FIU28_22135).
* Pimeloyl-CoA => 6-Carboxyhex-2-enoyl-CoA. Pimeloyl-CoA + NAD+ <=> 6-Carboxyhex-2-enoyl-CoA + NADH + H+ (R05311, EC 1.3.1.62). Catalysed by pimeloyl-CoA dehydrogenase large subunit: pimC (FIU28_22000); pimeloyl-CoA dehydrogenase small subunit: pimD (FIU28_21995).
* (S)-3-Hydroxybutanoyl-CoA => Acetoacetyl-CoA. (S)-3-Hydroxybutanoyl-CoA + NADP+ <=> Acetoacetyl-CoA + NADPH + H+ (R01976, EC 1.1.1.157). Catalysed by 3-hydroxybutyryl-CoA dehydrogenase: FIU28_03620.
* Acetoacetyl-CoA => Acetyl-CoA. 2 Acetyl-CoA <=> CoA + Acetoacetyl-CoA (R00238, EC 2.3.1.9). Catalysed by acetyl-CoA C-acetyltransferase: FIU28_20605, FIU28_23445.
* 2-Pyrone-4,6-dicarboxylate => (1E)-4-Oxobut-1-ene-1,2,4-tricarboxylate. 2-Pyrone-4,6-dicarboxylate + H2O <=> (1E)-4-Oxobut-1-ene-1,2,4-tricarboxylate (R04277, EC 3.1.1.57). Catalysed by 2-pyrone-4,6-dicarboxylate lactonase: FIU28_11755.
* (1E)-4-Oxobut-1-ene-1,2,4-tricarboxylate => 4-Carboxy-4-hydroxy-2-oxoadipate. 4-Carboxy-4-hydroxy-2-oxoadipate <=> (1E)-4-Oxobut-1-ene-1,2,4-tricarboxylate + H2O (R04478, EC 4.2.1.83). Catalysed by 4-oxalomesaconate hydratase: FIU28_11760.
* 4-Carboxy-4-hydroxy-2-oxoadipate <=> Oxaloacetate + Pyruvate (R00350, EC 4.1.3.17). Catalysed by 4-hydroxy-4-methyl-2-oxoglutarate aldolase: ligK.
